Glycine, serine and threonine metabolism in an organism or community that the file does not name
Subsystem of iUL909 (iAMB-RWTH-Aachen/Opol-GSMM), a genome-scale metabolic model of an organism or community that the file does not name. It holds 7 reactions and 5 genes.
The model file names no subsystems; reactions are grouped by the subsystem or pathway that their identifiers have in BiGG, VMH, KEGG or MetaCyc, so a group may be only a fragment of its pathway.

reaction | equation | compartment | EC | gene rule | PMID
Glycine hydroxymethyltransferase  reversible  mitochondrial | L-Serine + Tetrahydrofolate <-> Glycine + H2O + 5,10-Methylenetetrahydrofolate | mitochondrion | 2.1.2.1 | OGAPODRAFT_24994 | -
Glycine cleavage complex  lipoamide   mitochondrial | Glycine + H+ + Lipoamide <-> S-aminomethyldihydrolipoamide + CO2 | mitochondrion | 1.4.4.2, 1.8.1.4, 2.1.2.10 | OGAPODRAFT_15589 or OGAPODRAFT_91309 or OGAPODRAFT_15592 | -
Glycine cleavage system  lipoamide  irreversible  mitochondrial | S-aminomethyldihydrolipoamide + Tetrahydrofolate -> Dihydrolipoamide + 5,10-Methylenetetrahydrofolate + Ammonium | mitochondrion | 1.4.4.2, 1.8.1.4, 2.1.2.10 | OGAPODRAFT_15589 or OGAPODRAFT_91309 or OGAPODRAFT_15592 | -
5 aminolevulinate synthase | Glycine + H+ + Succinyl-CoA -> 5-Aminolevulinate + CO2 + CoA | mitochondrion | 2.3.1.37 | OGAPODRAFT_17147 | -
Glycine cleavage complex  lipoylprotein   mitochondrial | Glycine + H+ + Lipoylprotein <-> S-Aminomethyldihydrolipoylprotein + CO2 | mitochondrion | 1.4.4.2, 1.8.1.4, 2.1.2.10 | OGAPODRAFT_15589 or OGAPODRAFT_91309 or OGAPODRAFT_15592 | -
Glycine cleavage complex  lipoylprotein  irreversible  mitochondrial | S-Aminomethyldihydrolipoylprotein + Tetrahydrofolate -> Dihydrolipoylprotein + 5,10-Methylenetetrahydrofolate + Ammonium | mitochondrion | 1.4.4.2, 1.8.1.4, 2.1.2.10 | OGAPODRAFT_15589 or OGAPODRAFT_91309 or OGAPODRAFT_15592 | -
Glycine cleavage complex  lipoylprotein   mitochondrial | Dihydrolipoylprotein + NAD+ <-> H+ + Lipoylprotein + NADH | mitochondrion | 1.4.4.2, 1.8.1.4, 2.1.2.10 | OGAPODRAFT_15589 or OGAPODRAFT_91309 or OGAPODRAFT_15592 | -

Genes: OGAPODRAFT_15589, OGAPODRAFT_91309, OGAPODRAFT_15592, OGAPODRAFT_17147, OGAPODRAFT_24994